Pathway: Vancomycin resistance - Rhodococcus sp. 11-3
KEGG pathway rhou01502
Organism: Rhodococcus sp. 11-3 (Prokaryotes > Bacteria > Actinomycetota > Rhodococcus)
The steps and any description are KEGG's general ones. This genome's genes are matched to them by orthology.
Only part of this genome's gene assignments is listed here.
Class: Human Diseases > Drug resistance: antimicrobial

Genes
mraY (KZJ41_16465): phospho-N-acetylmuramoyl-pentapeptide-transferase [K01000; EC 2.7.8.13]
alr (KZJ41_19080): alanine racemase [K01775; EC 5.1.1.1]
murG (KZJ41_16450): UDP-N-acetylglucosamine--N-acetylmuramyl-(pentapeptide) pyrophosphoryl-undecaprenol N-acetylglucosamine transferase [K02563; EC 2.4.1.227]
